Pyrimidine synthesis in Streptococcus intermedius F0413
Subsystem of AGORA2 Streptococcus intermedius F0413, a genome-scale metabolic model of Streptococcus intermedius F0413, version 2.01. It holds 22 reactions and 20 genes.

1. Carbamoyl-Phosphate Synthase (Glutamine-Hydrolysing) (CBPS), EC 6.3.5.5
   2 ATP + L-glutamine + H2O + Bicarbonate => 2 ADP + Carbamoyl phosphate + L-glutamate + 2 H+ + phosphate  (cytosol)
   Genes: 883167.4.571_1.peg or 883167.4.572_4.peg

2. aspartate carbamoyltransferase (ASPCT), EC 2.1.3.2
   L-aspartate + Carbamoyl phosphate => N-Carbamoyl-L-aspartate + H+ + phosphate  (cytosol)
   Genes: 883167.4.573_5.peg

3. Dihydroorotase (DHORTS), EC 3.5.2.3
   (S)-dihydroorotate + H2O <=> N-Carbamoyl-L-aspartate + H+  (cytosol)
   Genes: 883167.4.424_6.peg

4. CTP Synthase (Glutamine) (CTPS2), EC 6.3.4.2
   ATP + L-glutamine + H2O + UTP => ADP + CTP + L-glutamate + 2 H+ + phosphate  (cytosol)
   Genes: 883167.4.1042_19.peg or 883167.4.1346_19.peg

5. Fumarate dependent DHORD (DHORDfum), EC 1.3.98.1
   (S)-dihydroorotate + Fumarate => Orotate + Succinate  (cytosol)
   Genes: 883167.4.1460_9.peg or 883167.4.387_9.peg

6. Orotidine-5-phosphate pyrophosphate phosphoribosyltransferase (OROTPT), EC 2.4.2.10
   Orotate + 5-Phospho-alpha-D-ribose 1-diphosphate => Orotidine 5-phosphate + Diphosphate  (cytosol)
   Genes: 883167.4.391_13.peg

7. Orotidine-5-Phosphate Decarboxylase (OMPDC), EC 4.1.1.23
   H+ + Orotidine 5-phosphate => CO2 + UMP  (cytosol)
   Genes: 883167.4.388_14.peg

8. Uridine Kinase (ATP:Uridine) (URIK1), EC 2.7.1.213, 2.7.1.48
   ATP + Uridine => ADP + H+ + UMP  (cytosol)
   Genes: HMPREF9177_RS01565 or WP_003072404.1

9. cytidine kinase (dCTP:Cytidine) (URIK10), EC 2.7.1.48
   Cytidine + dCTP => CMP + dCDP + H+  (cytosol)
   Genes: HMPREF9177_RS01565

10. cytidine kinase (dUTP:Cytidine) (URIK11), EC 2.7.1.48
   Cytidine + dUTP => CMP + dUDP + H+  (cytosol)
   Genes: HMPREF9177_RS01565

11. cytidine kinase (dATP:Cytidine) (URIK12), EC 2.7.1.48
   Cytidine + dATP => CMP + dADP + H+  (cytosol)
   Genes: HMPREF9177_RS01565

12. cytidine kinase (dGTP:Cytidine) (URIK13), EC 2.7.1.48
   Cytidine + dGTP => CMP + dGDP + H+  (cytosol)
   Genes: HMPREF9177_RS01565

13. cytidine kinase (dTTP:Cytidine) (URIK14), EC 2.7.1.48
   Cytidine + dTTP => CMP + dTDP + H+  (cytosol)
   Genes: HMPREF9177_RS01565

14. uridine kinase (GTP:Uridine) (URIK2), EC 2.7.1.48
   GTP + Uridine => GDP + H+ + UMP  (cytosol)
   Genes: HMPREF9177_RS01565 or WP_003072404.1

15. uridine kinase (ITP:Uridine) (URIK3), EC 2.7.1.48
   ITP(3-) + Uridine => H+ + IDP(3-) + UMP  (cytosol)
   Genes: HMPREF9177_RS01565 or WP_003072404.1

16. uridine kinase (UTP:Uridine) (URIK4), EC 2.7.1.48
   Uridine + UTP => H+ + UDP + UMP  (cytosol)
   Genes: HMPREF9177_RS01565

17. uridine kinase (dCTP:Uridine) (URIK5), EC 2.7.1.48
   dCTP + Uridine => dCDP + H+ + UMP  (cytosol)
   Genes: HMPREF9177_RS01565

18. uridine kinase (dUTP:Uridine) (URIK6), EC 2.7.1.48
   dUTP + Uridine => dUDP + H+ + UMP  (cytosol)
   Genes: HMPREF9177_RS01565

19. uridine kinase (dATP:Uridine) (URIK7), EC 2.7.1.48
   dATP + Uridine => dADP + H+ + UMP  (cytosol)
   Genes: HMPREF9177_RS01565

20. uridine kinase (dGTP:Uridine) (URIK8), EC 2.7.1.48
   dGTP + Uridine => dGDP + H+ + UMP  (cytosol)
   Genes: HMPREF9177_RS01565

21. uridine kinase (dTTP:Uridine) (URIK9), EC 2.7.1.48
   dTTP + Uridine => dTDP + H+ + UMP  (cytosol)
   Genes: HMPREF9177_RS01565

22. yUMP synthetase (YUMPS), EC 4.2.1.70
   alpha-D-Ribose 5-phosphate + uracil <=> H2O + Pseudouridine 5-phosphate  (cytosol)
   Genes: ((WP_037584623.1 or HMPREF9177_RS06665) and HMPREF9177_RS01185) or (unknown gene and (WP_003071910.1 or HMPREF9177_RS00295) and (HMPREF9177_RS04685 or HMPREF9177_RS06380) and HMPREF9177_RS02990 and unknown genes

Genes: 883167.4.573_5.peg, 883167.4.571_1.peg, 883167.4.572_4.peg, 883167.4.1042_19.peg, 883167.4.1346_19.peg, 883167.4.1460_9.peg, 883167.4.387_9.peg, 883167.4.424_6.peg, 883167.4.388_14.peg, 883167.4.391_13.peg, HMPREF9177_RS01565, WP_003072404.1, WP_037584623.1, HMPREF9177_RS06665, HMPREF9177_RS01185, WP_003071910.1, HMPREF9177_RS00295, HMPREF9177_RS04685, HMPREF9177_RS06380, HMPREF9177_RS02990